Sialic Acid Metabolism in Bacteroides fragilis YCH46
Subsystem of Bacteroides fragilis YCH46 SEED model (ModelSEED/ProjectNotebooks), a genome-scale metabolic model of Bacteroides fragilis YCH46. It holds 5 reactions and 13 genes.

1. UDP-N-acetyl-D-glucosamine 2-epimerase, EC 5.1.3.14
   UDP-N-acetylglucosamine <=> UDP-N-acetyl-D-mannosamine  (cytosol)
   Genes: (peg.1352) or (peg.2651) or (peg.2936) or (peg.3710) or (peg.4497) or (peg.823) or (peg.831)

2. N-Acyl-D-glucosamine 2-epimerase, EC 5.1.3.8
   N-Acetyl-D-glucosamine <=> N-Acetyl-D-mannosamine  (cytosol)
   Genes: (peg.2168) or (peg.3582) or (peg.612)

3. N-Acetylneuraminate pyruvate-lyase, EC 4.1.3.3
   Neu5Ac <=> Pyruvate + N-Acetyl-D-mannosamine  (cytosol)
   Genes: peg.2167

4. D-Glucosamine 1-phosphate 1,6-phosphomutase, EC 5.4.2.10
   D-Glucosamine1-phosphate <=> D-Glucosamine phosphate  (cytosol)
   Genes: peg.3951

5. CTP:N-acylneuraminate cytidylyltransferase, EC 2.7.7.43
   CTP + Neu5Ac => PPi + CMP-N-acetylneuraminate  (cytosol)
   Genes: peg.2291